Pathway: Xylene degradation - Rhodoferax sp. AJA081-3
KEGG pathway rhoa00622
Organism: Rhodoferax sp. AJA081-3 (Prokaryotes > Bacteria > Betaproteobacteria > Rhodoferax)
Projected from a reference pathway through KEGG orthologs, so not all of it need apply to this organism.
Class: Metabolism > Xenobiotics biodegradation and metabolism

Reactions:
- p-Tolualdehyde => Toluate. p-Tolualdehyde + NADP+ + H2O <=> Toluate + NADPH + H+ (R05289, EC 1.2.1.28). Catalysed by benzaldehyde dehydrogenase (NAD): HZ993_17605.
- 2-Methylbenzaldehyde => o-Toluate. 2-Methylbenzaldehyde + NADP+ + H2O <=> o-Toluate + NADPH + H+ (R05663, EC 1.2.1.28). Catalysed by benzaldehyde dehydrogenase (NAD): HZ993_17605.
- 3-Methylbenzaldehyde => m-Methylbenzoate. 3-Methylbenzaldehyde + NADP+ + H2O <=> m-Methylbenzoate + NADPH + H+ (R05664, EC 1.2.1.28). Catalysed by benzaldehyde dehydrogenase (NAD): HZ993_17605.
- 2-Hydroxy-5-methyl-cis,cis-muconate <=> 2-Oxo-5-methyl-cis-muconate (R05389, EC 5.3.2.6). Catalysed by 4-oxalocrotonate tautomerase: HZ993_16835, HZ993_18820.
